A KEGG organism pathway
Organism: Campylobacter coli RM4661 (Prokaryotes > Bacteria > Campylobacterota > Campylobacter)
Genes are placed on KEGG's reference pathway by orthology. The organism may not use every step.

[Genes]
YSS_01960: phospho-N-acetylmuramoyl-pentapeptide-transferase [K01000; EC 2.7.8.13]
YSS_04795: alanine racemase [K01775; EC 5.1.1.1]
YSS_03995: D-alanine--D-alanine ligase [K01921; EC 6.3.2.4]
YSS_03980: UDP-N-acetylmuramoyl-tripeptide--D-alanyl-D-alanine ligase [K01929; EC 6.3.2.10]
YSS_05620: UDP-diphospho-muramoylpentapeptide beta-N-acetylglucosaminyltransferase [K02563; EC 2.4.1.227]
YSS_07960: two-component system, OmpR family, response regulator VanR [K18344]

Name of this pathway: Vancomycin resistance - Campylobacter coli RM4661
KEGG pathway ccy01502
Class: Human Diseases > Drug resistance: antimicrobial
